Shewanella_baltica_S14_bc11_testmultiplegenomes (TheMEMOLab/SalmonMicrobialGenomeAtlas_SMGA): Purine catabolism
Organism: Shewanella baltica
11 reactions and 9 genes.

1. Adenosine Deaminase, EC 3.5.4.4
   Adenosine + H2O + H+ -> Inosine + Ammonium  (cytosol)
   Genes: Shewanella_baltica_S14_bc11__testmultiplegenomes.RAST.CDS.4604

2. Purine-Nucleoside Phosphorylase (Inosine), EC 2.4.2.1, 2.4.2.15
   Inosine + phosphate <-> Hypoxanthine + alpha-D-Ribose 1-phosphate  (cytosol)
   Genes: Shewanella_baltica_S14_bc11__testmultiplegenomes.RAST.CDS.1110 or Shewanella_baltica_S14_bc11__testmultiplegenomes.RAST.CDS.3240

3. Purine-Nucleoside Phosphorylase (Deoxyinosine), EC 2.4.2.1, 2.4.2.4
   Deoxyinosine + phosphate <-> 2-Deoxy-D-ribose 1-phosphate + Hypoxanthine  (cytosol)
   Genes: Shewanella_baltica_S14_bc11__testmultiplegenomes.RAST.CDS.1110 or Shewanella_baltica_S14_bc11__testmultiplegenomes.RAST.CDS.3240

4. Purine-Nucleoside Phosphorylase (Deoxyadenosine), EC 2.4.2.1
   2-deoxyadenosine + phosphate <-> 2-Deoxy-D-ribose 1-phosphate + Adenine  (cytosol)
   Genes: Shewanella_baltica_S14_bc11__testmultiplegenomes.RAST.CDS.1110 or Shewanella_baltica_S14_bc11__testmultiplegenomes.RAST.CDS.3240

5. Purine-Nucleoside Phosphorylase (Deoxyguanosine), EC 2.4.2.1, 2.4.2.4
   Deoxyguanosine + phosphate <-> 2-Deoxy-D-ribose 1-phosphate + Guanine  (cytosol)
   Genes: Shewanella_baltica_S14_bc11__testmultiplegenomes.RAST.CDS.1110 or Shewanella_baltica_S14_bc11__testmultiplegenomes.RAST.CDS.3240

6. Purine-Nucleoside Phosphorylase (Guanosine), EC 2.4.2.1, 2.4.2.15
   Guanosine + phosphate <-> Guanine + alpha-D-Ribose 1-phosphate  (cytosol)
   Genes: Shewanella_baltica_S14_bc11__testmultiplegenomes.RAST.CDS.1110 or Shewanella_baltica_S14_bc11__testmultiplegenomes.RAST.CDS.3240

7. R06605 (unclear reaction, KEGG)
   5-Hydroxy-2-oxo-4-ureido-2,5-dihydro-1H-imidazole-5-carboxylate + H+ -> (R)-Allantoin + CO2  (cytosol)

8. Ap5A hydrolase, EC 3.6.1.61
   P1,P5-Bis(5-adenosyl) pentaphosphate + H2O -> ADP + ATP + 2 H+  (cytosol)
   Genes: Shewanella_baltica_S14_bc11__testmultiplegenomes.RAST.CDS.3519

9. 5-Nucleotidase (IMP), EC 3.1.3.5, 3.1.3.99
   H2O + IMP -> Inosine + phosphate  (cytosol)
   Genes: Shewanella_baltica_S14_bc11__testmultiplegenomes.RAST.CDS.1196 or (Shewanella_baltica_S14_bc11__testmultiplegenomes.RAST.CDS.1783 or Shewanella_baltica_S14_bc11__testmultiplegenomes.RAST.CDS.3160) or (Shewanella_baltica_S14_bc11__testmultiplegenomes.RAST.CDS.2668 or Shewanella_baltica_S14_bc11__testmultiplegenomes.RAST.CDS.1196)

10. RE3352C
   5-Hydroxyisourate + H2O <-> Allantoin + CO2  (cytosol)

11. Guanosine 5-Triphosphate Pyrophosphohydrolase
   GTP + H2O -> GMP + H+ + Diphosphate  (cytosol)
   Genes: Shewanella_baltica_S14_bc11__testmultiplegenomes.RAST.CDS.1189

Genes: Shewanella_baltica_S14_bc11__testmultiplegenomes.RAST.CDS.4604, Shewanella_baltica_S14_bc11__testmultiplegenomes.RAST.CDS.3519, Shewanella_baltica_S14_bc11__testmultiplegenomes.RAST.CDS.1196, Shewanella_baltica_S14_bc11__testmultiplegenomes.RAST.CDS.1783, Shewanella_baltica_S14_bc11__testmultiplegenomes.RAST.CDS.3160, Shewanella_baltica_S14_bc11__testmultiplegenomes.RAST.CDS.2668, Shewanella_baltica_S14_bc11__testmultiplegenomes.RAST.CDS.1110, Shewanella_baltica_S14_bc11__testmultiplegenomes.RAST.CDS.3240, Shewanella_baltica_S14_bc11__testmultiplegenomes.RAST.CDS.1189